L-glutamine biosynthesis I in an organism or community that the file does not name
Subsystem of filtered-Reactions.tbl (DriesClose/Validation-PaRMMoSaHN), a genome-scale metabolic model of an organism or community that the file does not name. It holds 3 reactions and 1 gene.

- ATP + L-Glutamate + NH3 -> Phosphate + H+ + ADP + L-Glutamine in the cytosol. L-Glutamate:ammonia ligase (ADP-forming) (EC 6.3.1.2), encoded by KDHFCO_12920.
- ATP + NH3 + Undecaprenyl-diphospho-N-acetylmuramoyl-(N-acetylglucosamine)-L-alanyl-D-glutamyl-L-lysyl-D-alanyl-D-alanine -> Phosphate + H+ + ADP + Undecaprenyl-diphospho-N-acetylmuramoyl-(N-acetylglucosamine)-L-alanyl-D-glutaminyl-L-lysyl-D-alanyl-D-alanine in the cytosol. glutamine synthetase, putative (EC 6.3.1.2), encoded by KDHFCO_12920.
- ATP + NH3 + Undecaprenyl-diphospho-N-acetylmuramoyl--N-acetylglucosamine-L-ala-D-glu-meso-2-6-diaminopimeloyl-D-ala-D-ala -> Phosphate + H+ + ADP + Undecaprenyl-diphospho-N-acetylmuramoyl-(N-acetylglucosamine)-L-alanyl-D-glutaminyl-meso-2,6-diaminopimeloyl-D-alanyl-D-alanine in the cytosol. glutamine synthetase, putative (EC 6.3.1.2), encoded by KDHFCO_12920.